R_bromii_L263 (cumbof/muODE): (S)-lactate fermentation to propanoate, acetate and hydrogen
Organism: an organism or community that the file does not name
8 reactions and 9 genes.

reaction | equation | compartment | EC | gene rule | PMID
ATP:acetate phosphotransferase | ATP + Acetate ⇌ ADP + Acetylphosphate | cytosol | 2.7.2.1 | NZ_DS480316_1_191 | -
acetyl-CoA:phosphate acetyltransferase | Phosphate + Acetyl-CoA ⇌ CoA + Acetylphosphate | cytosol | 2.3.1.8 | NZ_DS480313_1_23 or NZ_DS480321_1_56 | -
(S)-Lactate:NAD+ oxidoreductase | NAD + L-Lactate ⇌ H+ + Pyruvate + NADH | cytosol | 1.1.1.27 | NZ_DS480324_1_82 | -
Acetyl-CoA:formate C-acetyltransferase | Pyruvate + CoA → Acetyl-CoA + Formate | cytosol | 2.3.1.54 | NZ_DS480322_1_76 | -
ATP:propanoate phosphotransferase | ATP + Propionate ⇌ ADP + Propionyl phosphate | cytosol | 2.7.2.15, 2.7.2.1 | NZ_DS480316_1_191 | -
3-Mercaptolactate:NAD+ oxidoreductase | NAD + 3-Mercaptolactate ⇌ H+ + NADH + Mercaptopyruvate | cytosol | 1.1.1.27 | NZ_DS480324_1_82 | -
propanoyl-CoA:formate C-propanoyltransferase | CoA + 2-Oxobutyrate → Formate + Propionyl-CoA | cytosol | 2.3.1.-, 2.3.1.54 | NZ_DS480322_1_76 | -
methylmalonyl-CoA carboxy-lyase | H+ + L-methylmalonyl-CoA → CO2 + Propionyl-CoA | cytosol | 4.1.1.9 | (NZ_DS480316_1_80 and NZ_DS480316_1_83) or NZ_DS480321_1_60 or NZ_DS480323_1_7 | -